Exchange/demand reaction in Escherichia coli KTE123
Subsystem of AGORA2 Escherichia coli KTE123, a genome-scale metabolic model of Escherichia coli KTE123, version 2.01. It holds 570 reactions and 120 genes.

- ATP + H2O -> ADP + H+ + phosphate in the cytosol. Demand for ATP, Cytosolic, no gene assigned.
- -> DNA replication in the cytosol. DNA replication, encoded by unknown genes and A1YA_RS11185 and A1YA_RS20960 and (A1YA_RS06995 or WP_001304419.1) and unknown gene and A1YA_RS08000 and unknown gene and (A1YA_RS02455 or WP_001281253.1) and A1YA_RS17020 and (WP_000059111.1 or A1YA_RS17545) and unknown genes and A1YA_RS10110 and A1YA_RS16340 and (A1YA_RS00560 or A1YA_RS00010 or WP_001276120.1 or WP_001588501.1 or WP_000290818.1 or A1YA_RS15585 or WP_000126681.1) and A1YA_RS12465 and A1YA_RS01385 and unknown gene and (WP_001298010.1 or A1YA_RS17560) and A1YA_RS21045 and (WP_000842446.1 or A1YA_RS17895 or WP_000761791.1 or A1YA_RS20775 or WP_000918851.1) and A1YA_RS17550.
- -> Protein biosynthesis in the cytosol. Protein biosynthesis, encoded by A1YA_RS20065 and A1YA_RS20780 and A1YA_RS19605 and A1YA_RS19590 and A1YA_RS20245 and A1YA_RS17995 and A1YA_RS05330 and A1YA_RS19580 and (A1YA_RS19685 or A1YA_RS11995) and A1YA_RS19610 and A1YA_RS19640 and A1YA_RS19635 and A1YA_RS19630 and A1YA_RS01435 and A1YA_RS20250 and A1YA_RS20350 and A1YA_RS14505 and A1YA_RS19625 and A1YA_RS19575 and A1YA_RS08050 and A1YA_RS12445 and A1YA_RS04580 and A1YA_RS08885 and A1YA_RS17990 and A1YA_RS19650 and A1YA_RS19285 and A1YA_RS05340 and A1YA_RS19615 and A1YA_RS13260 and A1YA_RS23400 and A1YA_RS16060 and A1YA_RS19645 and A1YA_RS19675 and A1YA_RS19670 and A1YA_RS18345 and A1YA_RS22860 and A1YA_RS13270 and unknown gene and (A1YA_RS11990 or A1YA_RS16335) and A1YA_RS05335 and A1YA_RS10100 and A1YA_RS10900 and A1YA_RS08720 and A1YA_RS17540 and unknown gene and A1YA_RS19470 and A1YA_RS04630 and A1YA_RS03025 and A1YA_RS16065 and (WP_000004421.1 or A1YA_RS19745) and A1YA_RS00960 and A1YA_RS14220 and unknown gene and A1YA_RS05715 and A1YA_RS20060 and A1YA_RS19710 and A1YA_RS14500 and A1YA_RS23415 and A1YA_RS16055 and A1YA_RS19695 and A1YA_RS05325 and A1YA_RS19600 and A1YA_RS19620 and (A1YA_RS15190 or A1YA_RS21845) and A1YA_RS19690 and A1YA_RS12540 and A1YA_RS19475 and A1YA_RS19665 and A1YA_RS19700 and unknown gene and A1YA_RS19660 and A1YA_RS05320 and A1YA_RS19585 and A1YA_RS19595 and A1YA_RS14515 and A1YA_RS18350 and A1YA_RS19655.
- -> RNA transcription in the cytosol. RNA transcription, encoded by A1YA_RS16045 and unknown genes and A1YA_RS00725 and A1YA_RS16050 and (WP_000437380.1 or A1YA_RS20770) and A1YA_RS23410 and A1YA_RS02005 and A1YA_RS19705 and A1YA_RS20825 and (WP_001031057.1 or A1YA_RS20330) and (A1YA_RS17535 or WP_000239730.1).
Boundary reactions, cytosol, leaves the system: 4-Hydroxy-benzyl alcohol; 5-deoxyribose; 5-Methylthio-D-ribose; S-Adenosyl-4-methylthio-2-oxobutanoate; glycolaldehyde; Hydroquinone; Sodium; Biotin; 5-Deoxyadenosine; glycine betaine; KDO(2)-lipid IV(A) with laurate; [ThiS protein].
Boundary reactions, cytosol, both ways: 4,5-dihydroxy-2,3-pentanedione; Produced biomass; 5,6-Dimethylbenzimidazole; Sulfur; Thiocarboxy-[ThiS protein].
Boundary reactions, extracellular space, both ways: 1,5-Diaminopentane; 1-hydroxy S-ibuprofen; 1-hydroxy S-ibuprofen-glucuronide; 1-OH-midazolam-glucuronide; 1-OH-midazolam; 2-Dehydro-3-deoxy-D-gluconate; 2-Demethylmenaquinone 8; 2-hydroxy-atorvastatin-acid / ortho-hydroxy-atorvastatin acid; 2-hydroxy-atorvastatin-acyl-glucuronide; 2-hydroxy-atorvastatin-lactone / ortho-hydroxy-atorvastatin lactone; 2-hydroxy-atorvastatin-lactone-glucuronide; 2-hydroxy-S-ibuprofen; 2-hydroxy S-ibuprofen-glucuronide; 2-Oxobutanoate; 2-Hydroxycarbamazepine; 2-Hydroxy Carbamazepine Glucuronide; 2-Hydroxymetronidazole; 2-Hydroxymetronidazole Glucuronide; 3-hydroxy S-ibuprofen; 3-hydroxy S-ibuprofen-glucuronide; 3-methoxy-acetaminophen; 3-Hydroxycarbamazepine; 3-Hydroxy Carbamazepine Glucuronide; 3-Hydroxydesloratadine; 3-Hydroxydesloratadine Glucuronide; 3-Hydroxy N-Desethylamiodarone (3-Hydroxy_MDEA) (M8); 3-Hydroxy N-Desethylamiodarone Glucuronide (3-Hydroxy_MDEA_Glc) (M15); 3-Hydroxymorphinan; 3-Hydroxymorphinan O-Glucuronide; 4-Aminobutanoate; 4-Aminobenzoate; 4-Dehydroxytempol; 4-Dehydroxytempol 1-O-Glucuronide; 4-OH-midazolam-glucuronide; 4-Hydroxydiclofenac; 4-Hydroxydiclofenac Glucuronide; 4-Hydroxybenzyl Ketoprofen; 4-Hydroxybenzyl Ketoprofen Glucuronide; 4-Hydroxy Levamisole (M1); 4-Hydroxy Levamisole Glucuronide; 4-Hydroxymethamphetamine; 4-Hydroxymethamphetamine Glucuronide; 4-Hydroxypropanolol; 4-Hydroxypropranolol Glucuronide; 4-Hydroxytriazolam; 4-Hydroxy Triazolam Glucuronide; 4-Hydroxyvoriconazole; 4-Hydroxyvoriconazole Glucuronide; 4-OH-midazolam; 5-Aminosalicylic Acid (Mesalamine); 5-Fluorouracil; 5-Methyltetrahydrofolate; 5-Hydroxy-Sulfapyridine; 5-Hydroxy-Sulfapyridine-O-Glucuronide; 5-hydroxy-fluvastatin; 5-hydroxy-fluvastatin-glucuronide; 6-beta-OH-gliclazide; 6-beta-OH-gliclazide-glucuronide; 6-hydroxy-fluvastatin; 6-hydroxy-fluvastatin-glucuronide; 7-beta-OH-gliclazide; 7-beta-OH-gliclazide-glucuronide; 7-Dehydrochenodeoxycholate; 3alpha,12alpha-Dihydroxy-7-oxo-5beta-cholanate; 7-hydroxy-Efavirenz; 7-hydroxy-Efavirenz Glucuronide; 8,14-Dihydroxyefavirenz; 8,14-Dihydroxyefavirenz Glucuronide; 8-hydroxy-Efavirenz; 8-hydroxy-Efavirenz Glucuronide; chenodeoxycholate; L-cysteate(1-); N-Hydroxylated Phenacetin; N-Hydroxylated Phenacetin Glucuronide; R-6-Hydroxywarfarin; R-6-Hydroxywarfarin Glucuronate; R-7-Hydroxywarfarin; R-7-Hydroxy Warfarin Glucuronate; R-8-Hydroxywarfarin; R-8-Hydroxywarfarin Glucuronate; S-4-Hydroxywarfarin; S-4-Hydroxywarfarin Glucuronate; S-6-Hydroxywarfarin; S-6-Hydroxywarfarin Glucuronate; Acetate; N-Acetyl-5-Aminosalicylic Acid; Acetyl 4-Aminobenzoylglycine; Acetyl 4-Aminobenzoylglycine Glucuronide; Acetoacetate; Acetaldehyde; N-acetyl-D-glucosamine; N-Acetylisoniazid; acetaminophen/ paracetamol; Acetaminophen Glucuronide; Acetaminophen glucuronide; Adenosine; Adenosylcobalamin; 2-Oxoglutarate; D-alanine; L-alanine; L-alanyl-L-aspartate; L-alanyl-L-glutamine; L-alanyl-L-glutamate; L-alanylglycine; L-alanyl-L-histidine; L-alanyl-L-leucine; L-alanyl-L-threonine; Allantoin; 4-Hydroxyalprazolam; 4-Hydroxyalprazolam Glucuronide; Alpha-Hydroxyalprazolam; Alpha-Hydroxyalprazolam Glucuronide; Desmethylalfentanil (AM14); Desmethylalfentanil Glucuronide (AM14 Glucuronide); AM1c (cyclosporine); AM1c-glucuronide (cyclosporine); N-(4-Hydroxyphenyl)Propanamide (AM5); N-(4-Hydroxyphenyl)Propanamide Glucuronide (AM5 Glucuronide); Desmethylnoralfentanil (AM6); Desmethylnoralfentanil Glucuronide (AM6 Glucuronide); Amiodarone; Carboxylamiodarone (M12); Carboxylamiodarone Glucuronide (M19); Amiodarone Glucuronide (M16); 4-Aminobenzoylglycine; 4-Aminobenzoylglycine Glucuronide; Oxidation Product Of M3 M6; Amantadine M6 Glucuronide; L-arabinose; Arbutin; L-arginine; L-asparagine; L-aspartate; atorvastatin-acid; atorvastatin-acyl-glucuronide / G2; atorvastatin-ether-glucuronide -G1; atorvastatin-lactone; atorvastatin-lactone-ether-glucuronide / G3; (Bis-(P-Hydroxyphenyl)-Pyridyl-2-Methane; Bis-(P-Hydroxy-Phenyl)-Pyridyl-2-Methane Glucuronide; BILR 355; BILR M10; BILR M12; BILR M14; BILR M15; BILR M16; BILR M7; Bosentan; Bosentan Glucuronide; Biotin.
Boundary reactions, extracellular space, both ways: Butyrate; butanesulfonate; benzoate; Benzoic Acid Glucuronide; Benzamide; calcium(2+); S-carboxy ibuprofen; S-carboxy ibuprofen glucuronide; Cob(I)alamin; Cob(II)alamin; Carbamazepine; Carbamazepine Glucuronide; Cadmium; CD6168; CD6168 Glucuronide; cellobiose; L-cysteinylglycine; Chloramphenicol; Chloramphenicol 3-Glucuronide; Choline; Cholate; Citrate; Chloride; Celecoxib; Carboxycelecoxib; Carboxycelecoxib Glucuronide; Celecoxib Glucuronide; Clopidogrel Carboxylic Acid; Clopidogrel Acyl-Beta-D-Glucuronide; Carbon dioxide; Co2+; L-Carnitine; cerivastatin-M1; cerivastatin-M23; cytosine; crotonobetaine; Cu2+; cerivastatin-M1-glucuronide; cerivastatin-M23-glucuronide; Cytidine; Deaminated Amiodarone (M5); Deaminated Amiodarone Glucuronide (M14); 2-deoxyadenosine; Diclofenac; Diclofenac Acyl Glucuronide; deoxycholic acid; Deoxycytidine; Di-N-Desethylamiodarone (DDEA); Di-N-Desethylamiodarone Glucuronide Conjugate (DDEA_Glc); Desmethylastemizole; Desmethylastemozole Glucuronide; Gemcitabine; 2,2-Difluorodeoxyuridine; glycochenodeoxycholate; Deoxyguanosine; 5,6-Dihydro-5-fluorouracil; Digoxin; Digoxin 16-Glucuronide; Deoxyinosine; Deleobuvir; Deleobuvir Glucuronide; Dimethylamine; Dimethyl sulfide; Dimethyl sulfoxide; 5-O-Desmethyl Donepezil; 6-O-Desmethyldonepezil; Donepezil Metabolite M11; Donepezil Metabolite M12; Donepezil Metabolite M13; Donepezil Metabolite M14; Donepezil Metabolite M9; Etravarine Dihydroxylated (M4, M5, M6); Etravarine Dihydroxylated Glucuronide; Dihydroxyvoriconazole; Dihydroxyvoriconazole Glucuronide; 2-deoxy-D-ribose; Deoxyuridine; Dextrorphan; Dextrorphan O-Glucuronide; Efavirenz; Efavirenz Glucuronide; Eltrombopag; Eltrombopag Glucuronide (M2); Eltrombopag M3 (Glucuronide Conjugate); Eltrombopag M4 (Glucuronide Conjugate); Estradiol c; 17beta-estradiol 3-glucosiduronic acid; Estriol c; 16-Glucuronide-estriol; Estrone cytosol; estrone 3-glucosiduronic acid; Ethanolamine; ethanesulfonate; Ethanol; Ezetimibe; Ezetimibe Glucuronide; formaldehyde; 5-Fluorocytosine; Fe2+; Fe3+; Ferrichrome; Folate; Formate; D-Fructose; D-Fructuronate; L-Fucose 1-phosphate; Fumarate; fluvastatin; fluvstatin-glucuronide; des-isopropyl-dihydro-fluvastatin-tetranor; des-isopropyl-dihydro-fluvastatin-tetranor-glucuronide; D-Glucose 6-phosphate; D-Galactose; D-Galactarate; D-Galactonate; galactitol; D-Galacturonate; D-Glucosamine; gamma-butyrobetaine; glycocholate; glucuronide-conjugate of 3-methoxy-acetaminophen; D-glucose; D-gluconate; D-glucarate(2-); D-glucuronate; L-glutamine; Galantamine; Galantamine Glucuronide; L-glutamate; Glycine; Glycyl-L-asparagine; Glycyl-L-aspartate; glycine betaine; Glycerol; Glycerol 3-phosphate; glycolate; Gly-Cys; Glycyl-L-glutamine; Glycyl-L-glutamate; Glycylleucine; Glycyl-L-methionine; Glycylphenylalanine; Glycylproline; Glycyl-L-tyrosine; Gemfibrozil; Gemfibrozil 1-O-Beta-Glucuronide; Gemfibrozil M1 (4-Ring Hydroxylated Metabolite); Gemfibrozil M2 (Benzyl Alcohol Metabolite); Gemfibrozil M3 (Benzoic Acid Metabolite); M3 Glucuronide.
Boundary reactions, extracellular space, both ways: M2 Glucuronide; M1 Glucuronide; Guanosine; glucuronide-thiomethyl-acetaminophen conjugate; proton; Hydrogen; Water; Hexadecanoate (n-C16:0); hexanesulfonate; Hg2+; L-histidine; Hesperetin; Hesperetin 3,7-Diglucuronide; Hesperetin 3-O-Glucuronide (Aglycone Of Hesperidin); Hesperetin 3-O-Sulfate; Hesperetin 3-O-Glucuronide 7-Sulfate; Hesperetin 7-O-Glucuronide (Aglycone Of Hesperidin); Hesperetin 7-O-Sulfate; Hesperetin 7-O-Glucuronide 3-Sulfate; Hypoxanthine; ibuprofen-S; ibuprofen acyl glucuronide; L-Idonate; L-isoleucine; Indomethacin; Indomethacin Glucuronide; indole-3-acetate; Indole; Inosine; Indinavir; Indanyl Glucuronide M1; Isethionic acid; Isoniazid; Isosorbide 5-Mononitrate; Isosorbide 5-Mononitrate 2-Beta-D-Glucuronide; potassium; Ketoprofen (2-(3-Benzoylphenyl)Propionic Acid); Ketoprofen Glucuronide; D-lactate; L-lactate; Lactulose; Lactose; L-leucine; Losartan-E3174/ losartan-M6; Losartan; Losartan-N1-glucuronide; Losartan-M4 (glucuronide derivative); Losartan-N2-glucuronide / Losartan-M7; L-lysine; L-malate; Maltose; Maltohexaose; maltotriose; D-Mannose; D-Mannose 6-phosphate; mannotriose (beta-1,4); Midazolam; Midazolam Glucuronide; Midazolam-Glucuronide; methanol; D-Methionine; L-methionine; L-methionyl-L-alanine; L-methionine-R-sulfoxide; L-Methionine Sulfoxide; magnesium; Misonidazole; Misonidazole Glucuronide; Mn2+; D-Mannitol; 3-(n-Morpholino)Propanesulfonic Acid; Menaquinone 7; Menaquinone 8; Morphine; Morphine 3-Glucuronide; Morphine 6-Glucuronide; methanesulfonate; Metronidazole; Metronidazole Beta-D-Glucuronide; Sodium; Nicotinate; Nicotinamide; Ammonium; NMN; Nitrite; Nitrate; Nisoldipine (M5); Nisoldipine (M5) Glucuronide; Norverapamil; Norverapamil Glucuronide; O2; octadecanoate (n-C18:0); O-Desmethylepigalantamine; O-Desmethylepigalantamine Glucuronide; O-Desmethylgalantamine; O-Desmethylgalantamine Glucuronide; Etravarine Monohydroxylated (M1, M2, M3); Etravarine Monohydroxylated Glucuronide (M7); P-Hydroxyphenobarbital; Phenobarbital O-Glucuronide; Ornithine; oxalate(2-); phenylacetate; Lead; p-Cresol; L-phenylalanine; Protoheme; p-hydroxyphenylpropionic acid; 3-(3-Hydroxyphenyl)Propionate Glucuronide; Phenacetin Glucuronide; hydrogenphosphate; Pimelate; (R)-Pantothenate; Propionate; Diphosphate; Phenylpropanoate; L-proline; Probenecid; Probenecid Acyl Beta-D-Glucuronide; Prontosil; Prontosil Glucuronide; Propranolol; Propranolol Glucuronide; Paroxetine Mi; Paroxetine Mii; Paroxetine Mii Glucuronide; Paroxetine Mi Glucuronide; Putrescine; pitavastatin; pitavastatin-glucuronide; pravastatin; pravastatin glucuronide; Pyridoxamine; Pyridoxal; Pyridoxine; R406; Lactam N-Glucuronide Of R406; R529; Glucuronide R529; R788 (Fostamatinib); Regorafenib; regorafenib-N-ß-glucuronide; Repaglinide; Repaglinide Acyl-Beta-D-Glucuronide; D-ribose; Riboflavin; L-Rhamnose; SKF 104557 (N-Despropyl Ropinirole); SKF 104557 Carbamyl Glucuronide; SKF 96990.
Boundary reactions, extracellular space, both ways: SKF 96990 Glucuronide; Hydroxy Ropinirole; SKF 89124 Glucuronide; rosuvastatin; rosuvastatin-glucuronide; Salicin; Sb-611855 (Intermediate Of M3); Sb_Y (Intermediate Of M4); D-glucitol; SCH 488128; SCH 57871; SCH 57871 Glucuronide; selenate; selenite; D-serine; L-serine; Nw 1689 (N-Dealkylated Safinamide); Nw 1689 Acyl Glucuronide; Sulfathiazole; Sulfathiazole Glucuronide; Siroheme; simvastatin-acyl-glucuronide; 2-Sulfamoylacetylphenol; 2-Sulfamoylacetylphenol Glucuronide; simvastatin dihydroxy acid form; SN-38; SN38 glucuronide; sulfate; Spermidine; Sulfinpyrazone; Sulfinpyrazone Glucuronide; Sulfinpyrazone Sulfone; Sulfinpyrazone Sulfone Glucuronide; Sitagliptin; Sitagliptin M3 (Ether Glucuronide Conjugate Of A Hydroxylated Derivative); Sitagliptin M4 (N-Carbomyl Glucuronide Conjugate); Stachyose; Succinate; Sucrose; sulfoacetate; D-Tagaturonate; N-(2-Methyl-3-Chlorophenyl)-Anthranilic Acid; Taurine; taurocholate; taurochenodeoxycholate; Taurodeoxycholic acid; Troglitazone; Troglitazone Glucuronide; 5,6,7,8-Tetrahydrofolate; Thiamin; L-threonine; thiomethyl-sulphoxide-conjugate-acetaminophen; Thymidine; Tolfenamic Acid; Tolfenamic Acid 1A; Tolfenamic Acid 1B; Tolfenamic Acid 1X; Tolfenamic Acid 2; Tolfenamic Acid 2A; Tolfenamic Acid 3; Tolfenamic Acid 4; N-(2-Hydroxymethyl-3-Chlorophenyl)-Anthranilic Acid; N-(2-Hydroxymethyl-3-Chloro-4-Hydroxyphenyl)-Anthranilic Acid; N-(2-Formyl-3-Chlorophenyl) Anthranilic Acid; N-(2-Methyl-3- Chloro-4-Hydroxyphenyl)-Anthranilic Acid; Tolfenamic Acid M4A; N-(2-Methyl-3-Chloro-5-Hydroxyphenyl)-Anthranilic Acid; Tolfenamic Acid M5A; Tolfenamic Acid M5B; N-(2-Carboxy-3-Chlorophenyl)-Anthranilic Acid; N-(2-Methyl-3-Chloro-4-Metoxyphenyl)-Anthranilic Acid; Telmisartan; Telmisartan Glucuronide; trimethylamine; thiomethyl-conjugate-acetaminophen; Trimethylamine N-oxide; Tolcapone; Tolcapone N-Acetyl Amino Metabolite; Tolcapone N-Acetyl Amino Glucuronide; Tolcapone Amine Derivative; Tolcapone Amine Glucuronide; Tolcapone 3-Beta-D-Glucuronide; Tempol 1-O-Glucuronide And 4-O-Glucoside; Tempol 4-O-Glucoside; Tempol 4-O-Glucuronide; Tempol Hydroxylamine; Trehalose; L-tryptophan; thiomethyl-sulphoxide-acetaminophen-glucuronide; thiosulfate(2-); tetradecanoate (n-C14:0); L-tyrosine; uracil; Uridine; L-valine; Xanthine; xanthosine; aldehydo-D-xylose; Zinc.

Genes: A1YA_RS11185, A1YA_RS20960, A1YA_RS06995, WP_001304419.1, A1YA_RS08000, A1YA_RS02455, WP_001281253.1, A1YA_RS17020, WP_000059111.1, A1YA_RS17545, A1YA_RS10110, A1YA_RS16340, A1YA_RS00560, A1YA_RS00010, WP_001276120.1, WP_001588501.1, WP_000290818.1, A1YA_RS15585, WP_000126681.1, A1YA_RS12465, A1YA_RS01385, WP_001298010.1, A1YA_RS17560, A1YA_RS21045, WP_000842446.1, A1YA_RS17895, WP_000761791.1, A1YA_RS20775, WP_000918851.1, A1YA_RS17550, A1YA_RS20065, A1YA_RS20780, A1YA_RS19605, A1YA_RS19590, A1YA_RS20245, A1YA_RS17995, A1YA_RS05330, A1YA_RS19580, A1YA_RS19685, A1YA_RS11995, A1YA_RS19610, A1YA_RS19640, A1YA_RS19635, A1YA_RS19630, A1YA_RS01435, A1YA_RS20250, A1YA_RS20350, A1YA_RS14505, A1YA_RS19625, A1YA_RS19575, A1YA_RS08050, A1YA_RS12445, A1YA_RS04580, A1YA_RS08885, A1YA_RS17990, A1YA_RS19650, A1YA_RS19285, A1YA_RS05340, A1YA_RS19615, A1YA_RS13260, A1YA_RS23400, A1YA_RS16060, A1YA_RS19645, A1YA_RS19675, A1YA_RS19670, A1YA_RS18345, A1YA_RS22860, A1YA_RS13270, A1YA_RS11990, A1YA_RS16335, A1YA_RS05335, A1YA_RS10100, A1YA_RS10900, A1YA_RS08720, A1YA_RS17540, A1YA_RS19470, A1YA_RS04630, A1YA_RS03025, A1YA_RS16065, WP_000004421.1, A1YA_RS19745, A1YA_RS00960, A1YA_RS14220, A1YA_RS05715, A1YA_RS20060, A1YA_RS19710, A1YA_RS14500, A1YA_RS23415, A1YA_RS16055, A1YA_RS19695, A1YA_RS05325, A1YA_RS19600, A1YA_RS19620, A1YA_RS15190, A1YA_RS21845, A1YA_RS19690, A1YA_RS12540, A1YA_RS19475, A1YA_RS19665, A1YA_RS19700, A1YA_RS19660, A1YA_RS05320, A1YA_RS19585, A1YA_RS19595, A1YA_RS14515, A1YA_RS18350, A1YA_RS19655, A1YA_RS16045, A1YA_RS00725, A1YA_RS16050, WP_000437380.1, A1YA_RS20770, A1YA_RS23410, A1YA_RS02005, A1YA_RS19705, A1YA_RS20825, WP_001031057.1, A1YA_RS20330, A1YA_RS17535, WP_000239730.1